154288.0 (lanl/friendlyNets): Reactions with no subsystem (part 2 of 2)
Organism: Turicibacter sanguinis
232 reactions and 195 genes.

- 24 CDPglycerol + Diglucosyl-1,2 dianteisoheptadecanoylglycerol <=> Anteisoheptadecanoyllipoteichoic acid (n=24), linked, unsubstituted + 24 CMP + 24 H+ in the cytosol. anteisoheptadecanoyl-lipoteichoic acid synthesis (n=24), linked, unsubstituted (EC 2.7.8.12), encoded by QJS18080.1.
- TTP + NAD => NADP + dTDP + H+ in the cytosol. NAD kinase (dTTP) (EC 2.7.1.23), encoded by QJS18002.1.
- gly-pro-L + H2O => L-Proline + Glycine in the cytosol. methionyl aminopeptidase, encoded by QJS18770.1 or QJS19318.1 or QJS18542.1.
- L-Lactate + Ubiquinone-8 => Ubiquinol-8 + Pyruvate in the cytosol. lactate oxidation (EC 1.1.2.3), encoded by QJS19112.1 or QJS19667.1 or QJS19150.1.
- 1,2-Diisopentadecanoyl-sn-glycerol + ATP <=> 1,2-diisopentadecanoyl-sn-glycerol 3-phosphate + ADP in the cytosol. isopentadecanoyl-Diacylglycerol kinase (EC 2.7.1.107), encoded by QJS19488.1.
- 1,2-Diacyl-sn-glycerol dioctadec-11-enoyl + ATP <=> 1,2-dioctadec-11-enoyl-sn-glycerol 3-phosphate + ADP in the cytosol. diacylglycerol kinase (n-C18:1) (EC 2.7.1.107), encoded by QJS19488.1.
- 1,2-Diacyl-sn-glycerol dihexadecanoyl + ATP => 1,2-dihexadecanoyl-sn-glycerol 3-phosphate + ADP in the cytosol. diacylglycerol kinase (n-C16:0) (EC 2.7.1.107), encoded by QJS19488.1.
- Undecaprenyl-diphospho-N-acetylmuramoyl-(N-acetylglucosamine)-L-alanyl-D-glutamyl-L-lysyl-D-alanyl-D-alanine + ATP + NH3 => Undecaprenyl-diphospho-N-acetylmuramoyl-(N-acetylglucosamine)-L-alanyl-D-glutaminyl-L-lysyl-D-alanyl-D-alanine + ADP + Phosphate + H+ in the cytosol. Undecaprenyl-diphospho-N-acetylmuramoyl-(N-acetylglucosamine)- (EC 6.3.1.2), encoded by QJS18405.1.
- H+ + dATP + GMP <=> GDP + dADP in the cytosol. guanylate kinase (GMP:dATP), encoded by QJS20380.1.
- 6-methyl-3-hydroxy-octanoyl-ACP <=> 6-methyl-trans-oct-2-enoyl-ACP + H2O in the cytosol. 6-methyl-3-hydroxy-octanoyl-ACP hydro-lyase (EC 4.2.1.0), encoded by QJS18934.1.
- Brachiose + H2O => 2 D-Glucose in the cytosol. Isomaltose 6-alpha-D-glucanohydrolase (EC 3.2.1.10), encoded by QJS19917.1.
- => RNA transcription in the cytosol. RNA transcription, encoded by (QJS18746.1 or QJS18745.1) and QJS18668.1 and QJS20355.1 and (QJS18786.1 or QJS19716.1 or QJS19495.1) and QJS18775.1 and (QJS18746.1 or QJS18745.1) and QJS19521.1.
- 1,2-Diisotetradecanoyl-sn-glycerol + UDP-glucose <=> Monoglucosyl-1,2 diisotetradecanoylglycerol + UDP in the cytosol. isotetradecanoyl-UDP-glucosyltransferase (monoglucosyl), encoded by QJS18240.1 or QJS19417.1 or QJS18958.1.
- UDP-glucose + Monoglucosyl-1,2 diisotetradecanoylglycerol <=> UDP + Diglucosyl-1,2 diisotetradecanoylglycerol in the cytosol. isotetradecanoyl-UDP-glucosyltransferase (diglucosyl), encoded by QJS18240.1 or QJS19417.1 or QJS18958.1.
- Diglucosyl-1,2 diisotetradecanoylglycerol + 24 CDPglycerol <=> Isotetradecanoyllipoteichoic acid (n=24), linked, unsubstituted + 24 CMP + 24 H+ in the cytosol. isotetradecanoyl-lipoteichoic acid synthesis (n=24), linked, unsubstituted (EC 2.7.8.12), encoded by QJS18080.1.
- 24 UDP-N-acetylglucosamine + Isotetradecanoyllipoteichoic acid (n=24), linked, unsubstituted <=> Isotetradecanoyllipoteichoic acid (n=24), linked, N-acetyl-D-glucosamine + 24 UDP in the cytosol. isotetradecanoyl-lipoteichoic acid synthesis (n=24), linked, N-acetylglucosamine substituted (EC 2.7.8.-), encoded by QJS18027.1.
- two linked disacharide pentapeptide and tetrapeptide murein units (uncrosslinked, middle of chain) + H2O <=> D-Alanine + two linked disacharide tetrapeptide murein units (uncrosslinked, middle of chain) in the cytosol. murein D,D-carboxypeptidase (murein5p4p) (periplasm) (EC 3.4.16.4), encoded by QJS17804.1 or QJS20388.1 or QJS20443.1 or QJS18587.1 or QJS20406.1 or QJS18834.1 or QJS18400.1.
- UDP-N-acetylmuramoyl-L-alanyl-D-gamma-glutamyl-meso-2,6-diaminopimelate-D-alanine + H2O <=> UDP-N-acetylmuramoyl-L-alanyl-D-gamma-glutamyl-meso-2-6-diaminopimelate + D-Alanine in the cytosol. UDP-N-acetylmuramoyl-L-alanyl-D-gamma-glutamyl-meso-2,6-diaminopimelate-D-alanine L,D-carboxypeptidase, encoded by QJS19760.1 or QJS18382.1.
- two disacharide linked murein units, pentapeptide crosslinked tetrapeptide (A2pm->D-ala) (middle of chain) + H2O <=> D-Alanine + two disacharide linked murein units, tetrapeptide corsslinked tetrapeptide (A2pm->D-ala) (middle of chain) in the cytosol. murein D,D-carboxypeptidase (murein5px4p) (periplasm) (EC 3.4.16.4), encoded by QJS17804.1 or QJS20388.1 or QJS20443.1 or QJS18587.1 or QJS20406.1 or QJS18834.1 or QJS18400.1.
- 45 ATP + 45 D-Alanine + Prenol-45n teichoic acid => Prenol-45n teichoic acid-alanine substituted + 45 PPi + 45 AMP + 90 H+ in the cytosol. D-alanine-poly(phosphoribitol) ligase (EC 6.1.1.13), no gene assigned.
- 24 ATP + 24 D-Alanine + Stearoyllipoteichoic acid (n=24), linked, unsubstituted => 24 PPi + 24 AMP + 48 H+ + Stearoyllipoteichoic acid (n=24), linked, D-alanine substituted in the cytosol. stearoyl-lipoteichoic acid synthesis (n=24), unlinked, D-alanine substituted, no gene assigned.
- two disacharide linked murein units, tetrapeptide corsslinked tetrapeptide (A2pm->D-ala) (middle of chain) + H2O <=> two linked disacharide tetrapeptide murein units (uncrosslinked, middle of chain) in the cytosol. murein D,D-endopeptidase (murein4px4p) (periplasm), encoded by QJS17804.1 or QJS20388.1 or QJS20443.1 or QJS18587.1 or QJS20406.1 or QJS18834.1 or QJS18400.1.
- (R)-3-hydroxy-cis-vacc-11-enoyl-[acyl-carrier protein] <=> trans-3-cis-11-vacceoyl-[acyl-carrier protein] + H2O in the cytosol. 3-hydroxyacyl-[acyl-carrier-protein] dehydratase (n-C18:1) (EC 4.2.1.61), encoded by QJS18934.1.
- Aminoacetaldehyde + H2O + NAD => NADH + Glycine + 2 H+ in the cytosol. aldehyde dehydrogenase (aminoacetaldehyde, NAD), encoded by QJS20311.1.
- Acetyl-CoA + Maltose => Acetyl-maltose + CoA in the cytosol. Acetyl-CoA:maltose O-acetyltransferase (EC 2.3.1.79), encoded by QJS19292.1.
- Ala-Leu + H2O => L-Leucine + L-Alanine in the cytosol. aminopeptidase (EC 3.4.13.18), encoded by QJS18770.1 or QJS19318.1 or QJS18542.1.
- => Protein biosynthesis in the cytosol. Protein biosynthesis, encoded by (QJS17843.1 and QJS18699.1 and QJS18339.1 and QJS18302.1 and QJS18733.1 and QJS18742.1 and QJS18755.1 and QJS17912.1 and QJS18767.1 and QJS18766.1 and QJS19156.1 and QJS20179.1 and QJS18763.1 and QJS17930.1 and QJS17934.1 and QJS18773.1 and QJS18358.1 and QJS17842.1 and QJS18759.1 and QJS19654.1 and QJS17931.1 and QJS18756.1 and QJS18751.1 and QJS18359.1 and QJS18752.1 and QJS17926.1 and QJS19502.1 and QJS18681.1 and QJS18760.1 and QJS18667.1 and QJS18298.1 and QJS19979.1 and QJS18754.1 and QJS18762.1 and QJS20205.1 and QJS18768.1 and QJS20282.1 and QJS18753.1 and QJS18019.1 and (QJS18737.1 or QJS19666.1) and QJS20136.1 and QJS18758.1 and QJS20378.1 and QJS20167.1 and QJS20448.1 and QJS19574.1 and QJS18741.1 and QJS18765.1 and QJS18673.1 and QJS18764.1 and QJS18304.1 and QJS18772.1 and QJS18748.1 and QJS19499.1 and QJS20154.1 and QJS20449.1 and QJS18776.1 and QJS19507.1 and QJS18728.1 and QJS18395.1 and QJS20360.1 and QJS18747.1 and QJS19498.1 and QJS18774.1 and QJS18757.1 and QJS18651.1 and QJS20447.1 and QJS17914.1 and QJS18761.1) or QJS18743.1 or QJS18467.1 or QJS18740.1.
- 1,2-Diacyl-sn-glycerol dioctadecanoyl + UDP-glucose <=> Monoglucosyl-1,2 distearoylglycerol + UDP in the cytosol. stearoyl-UDP-glucosyltransferase (monoglucosyl), encoded by QJS18240.1 or QJS19417.1 or QJS18958.1.
- UDP-glucose + Monoglucosyl-1,2 distearoylglycerol <=> UDP + Diglucosyl-1,2 distearoylglycerol in the cytosol. stearoyl-UDP-glucosyltransferase (diglucosyl), encoded by QJS18240.1 or QJS19417.1 or QJS18958.1.
- Diglucosyl-1,2 distearoylglycerol + 24 CDPglycerol <=> Stearoyllipoteichoic acid (n=24), linked, unsubstituted + 24 CMP + 24 H+ in the cytosol. stearoyl-lipoteichoic acid synthesis (n=24), linked, unsubstituted (EC 2.7.8.12), encoded by QJS18080.1.
- 24 UDP-N-acetylglucosamine + Stearoyllipoteichoic acid (n=24), linked, unsubstituted <=> Stearoyllipoteichoic acid (n=24), linked, N-acetyl-D-glucosamine + 24 UDP in the cytosol. stearoyl-lipoteichoic acid synthesis (n=24), linked, N-acetylglucosamine substituted (EC 2.7.8.-), encoded by QJS18027.1.
- 24 UDP-glucose + Stearoyllipoteichoic acid (n=24), linked, unsubstituted => 24 UDP + Stearoyllipoteichoic acid (n=24), linked, glucose substituted in the cytosol. stearoyl-lipoteichoic acid synthesis (n=24), linked, glucose substituted (EC 2.4.1.52), no gene assigned.
- ATP + Phosphate <=> ADP + PPi in the cytosol. polyphosphate kinase (EC 2.7.4.1), encoded by QJS18197.1.
- Glyoxalate + H2O + NAD <=> Oxalate + NADH + 2 H+ in the cytosol. aldehyde dehydrogenase (glyoxylate, NAD), encoded by QJS20311.1.
- N-Acetyl-D-glucosamine(anhydrous)N-Acetylmuramyl-tripeptide + H2O <=> L-alanine-D-glutamate-meso-2,6-diaminoheptanedioate + N-Acetyl-D-glucosamine(anhydrous)N-Acetylmuramic acid in the cytosol. N-Acetyl-D-glucosamine(anhydrous)N-Acetylmuramyl-tripeptide amidase, encoded by QJS18593.1 or QJS17976.1 or QJS19784.1 or QJS19692.1.
- 1,6-anhydrous-N-Acetylmuramyl-tripeptide + H2O <=> 1,6-anhydrous-N-Acetylmuramate + L-alanine-D-glutamate-meso-2,6-diaminoheptanedioate in the cytosol. anhydrous-N-Acetylmuramyl-tripeptide amidase, encoded by QJS18593.1 or QJS17976.1 or QJS19784.1 or QJS19692.1.
- 1,6-anhydrous-N-Acetylmuramyl-tetrapeptide + H2O <=> L-alanine-D-glutamate-meso-2,6-diaminoheptanedioate-D-alanine + 1,6-anhydrous-N-Acetylmuramate in the cytosol. anhydrous-N-Acetylmuramyl-tetrapeptide amidase, encoded by QJS18593.1 or QJS17976.1 or QJS19784.1 or QJS19692.1.
- N-Acetyl-D-glucosamine(anhydrous)N-Acetylmuramyl-tetrapeptide + H2O <=> L-alanine-D-glutamate-meso-2,6-diaminoheptanedioate-D-alanine + N-Acetyl-D-glucosamine(anhydrous)N-Acetylmuramic acid in the cytosol. N-Acetyl-D-glucosamine(anhydrous)N-Acetylmuramyl-tetrapeptide amidase, encoded by QJS18593.1 or QJS17976.1 or QJS19784.1 or QJS19692.1.
- 1,2-Diisohexadecanoyl-sn-glycerol + ATP => 1,2-diisohexadecanoyl-sn-glycerol 3-phosphate + ADP in the cytosol. isohexadecanoyl-Diacylglycerol kinase (EC 2.7.1.107), encoded by QJS19488.1.
- 2-Acyl-sn-glycero-3-phosphoglycerol tetradec-7-enoyl + H2O => H+ + Glycerophosphoglycerol + tetradecenoate in the cytosol. Lysophospholipase L2 (2-acylglycerophosphoglycerol, n-C14:1) (EC 3.1.1.5), encoded by QJS20257.1.
- ATP + 1,2-Diacyl-sn-glycerol dioctadecanoyl => 1,2-dioctadecanoyl-sn-glycerol 3-phosphate + ADP in the cytosol. diacylglycerol kinase (n-C18:0) (EC 2.7.1.107), encoded by QJS19488.1.
- CTP + 1,2-dioctadecanoyl-sn-glycerol 3-phosphate => PPi + H+ + CDP-1,2-dioctadecanoylglycerol in the cytosol. CDP-diacylglycerol synthetase (n-C18:0) (EC 2.7.7.41), no gene assigned.
- NADH + H2O2 + H+ => 2 H2O + NAD in the cytosol. NADH:hydrogen-peroxide oxidoreductase (EC 1.11.1.1), encoded by QJS18058.1 or QJS18357.1 or QJS18057.1.
- Dextrin + 5 H2O => 6 D-Glucose in the cytosol. Maltodextrin glucosidase (dextrin), encoded by QJS19917.1.
- D-Fructose + ATP => ADP + H+ + D-fructose-6-phosphate in the cytosol. ATP:D-fructose 6-phosphotransferase (EC 2.7.1.1, 2.7.1.4), encoded by QJS19421.1.
- D-mannose-6-phosphate <=> D-fructose-6-phosphate in the cytosol. D-mannose-6-phosphate aldose-ketose-isomerase (EC 5.3.1.8), encoded by QJS18230.1 or QJS18579.1.
- D-glucose-6-phosphate <=> D-fructose-6-phosphate in the cytosol. D-glucose-6-phosphate aldose-ketose-isomerase (EC 5.3.1.9), encoded by QJS17979.1.
- H2O + Arbutin-6P <=> D-glucose-6-phosphate + Quinol in the cytosol. Arbutin 6-phosphate glucohydrolase (EC 3.2.1.86), encoded by QJS19178.1 or QJS18231.1 or QJS19079.1 or QJS18582.1 or QJS18154.1.
- 1,2-Diisoheptadecanoyl-sn-glycerol + UDP-glucose <=> Monoglucosyl-1,2 diisoheptadecanoylglycerol + UDP in the cytosol. isoheptadecanoyl-UDP-glucosyltransferase (monoglucosyl), encoded by QJS18240.1 or QJS19417.1 or QJS18958.1.
- UDP-glucose + Monoglucosyl-1,2 diisoheptadecanoylglycerol <=> UDP + Diglucosyl-1,2 diisoheptadecanoylglycerol in the cytosol. isoheptadecanoyl-UDP-glucosyltransferase (diglucosyl), encoded by QJS18240.1 or QJS19417.1 or QJS18958.1.
- Diglucosyl-1,2 diisoheptadecanoylglycerol + 24 CDPglycerol <=> Isoheptadecanoyllipoteichoic acid (n=24), linked, unsubstituted + 24 CMP + 24 H+ in the cytosol. isoheptadecanoyl-lipoteichoic acid synthesis (n=24), linked, unsubstituted (EC 2.7.8.12), encoded by QJS18080.1.
- Octadecenoyl-ACP + H+ + 1-octadec-11-enoyl-sn-glycerol 3-phosphate => ACP + 1,2-dioctadec-11-enoyl-sn-glycerol 3-phosphate in the cytosol. 1-octadec-7-enoyl-sn-glycerol 3-phosphate O-acyltransferase (n-C18:1) (EC 2.3.1.51), encoded by QJS17808.1.
- 13-methyl-3-hydroxy-tetra-decanoyl-ACP <=> 13-methyl-trans-tetra-dec-2-enoyl-ACP + H2O in the cytosol. 13-methyl-3-hydroxy-tetra-decanoyl-ACP hydro-lyase (EC 4.2.1.0), encoded by QJS18934.1.
- H2O + Salicin-6P => D-glucose-6-phosphate + Saligenin in the cytosol. 6-phospho-beta-glucosidase, encoded by QJS19178.1 or QJS18231.1 or QJS19079.1 or QJS18582.1 or QJS18154.1.
- ATP + 1,2-Diisoheptadecanoyl-sn-glycerol <=> 1,2-diisoheptadecanoyl-sn-glycerol 3-phosphate + ADP in the cytosol. isoheptadecanoyl-Diacylglycerol kinase (EC 2.7.1.107), encoded by QJS19488.1.
- R-3-Hydroxyoctadecanoyl-acyl-carrierprotein- <=> trans-octadec-2-enoyl-[acyl-carrier protein] + H2O in the cytosol. 3-hydroxyacyl-[acyl-carrier-protein] dehydratase (n-C18:0) (EC 4.2.1.61), encoded by QJS18934.1.
- hexadecanoyl-acp + Malonyl-acyl-carrierprotein- => CO2 + ACP + 3-Oxooctodecanoyl-ACP in the cytosol. 3-Oxooctodecanoyl-ACP:malonyl-[acyl-carrier-protein] C-acyltransferase (decarboxylating) (EC 2.3.1.0), encoded by QJS18933.1.
- 3-Oxooctodecanoyl-ACP + NADPH + H+ <=> 3-Hydroxyoctodecanoyl-ACP + NADP in the cytosol. 3-Hydroxyoctodecanoyl-ACP:NADP+ oxidoreductase (EC 1.1.1.0), encoded by QJS18932.1.
- 3-Hydroxyoctodecanoyl-ACP <=> trans-Octodec-2-enoyl-ACP + H2O in the cytosol. trans-Octodec-2-enoyl-ACP hydro-lyase (EC 4.2.1.0), encoded by QJS18934.1.
- ATP + 1,2-Dianteisopentadecanoyl-sn-glycerol <=> 1,2-dianteisopentadecanoyl-sn-glycerol 3-phosphate + ADP in the cytosol. anteisopentadecanoyl-Diacylglycerol kinase (EC 2.7.1.107), encoded by QJS19488.1.
- 9-methyl-3-hydroxy-decanoyl-ACP <=> 9-methyl-trans-dec-2-enoyl-ACP + H2O in the cytosol. 9-methyl-3-hydroxy-decanoyl-ACP hydro-lyase (EC 4.2.1.0), encoded by QJS18934.1.
- 2-Acyl-sn-glycero-3-phosphoethanolamine tetradec-7-enoyl + H2O => H+ + Glycerophosphoethanolamine + tetradecenoate in the cytosol. Lysophospholipase L2 (2-acylglycerophosphoethanolamine, n-C14:1) (EC 3.1.1.5), encoded by QJS20257.1.
- Isopentenyldiphosphate + pendp => PPi + H+ + all-trans-Hexaprenyl diphosphate in the cytosol. PPTT (EC 2.5.1.-, 2.5.1.33), encoded by QJS17957.1 or QJS18532.1 or QJS18529.1.
- Isopentenyldiphosphate + all-trans-Hexaprenyl diphosphate => all-trans-Heptaprenyl diphosphate + PPi + H+ in the cytosol. trans-hexaprenyltranstransferase (EC 2.5.1.-, 2.5.1.30), encoded by QJS18529.1 and (QJS17957.1 or QJS18532.1).
- Isopentenyldiphosphate + all-trans-Heptaprenyl diphosphate => Farnesylfarnesylgeraniol + PPi + H+ in the cytosol. rxn12008 (EC 2.5.1.-), no gene assigned.
- H2O + Glycerone-phosphate => Phosphate + Glycerone in the cytosol. Glycerone phosphate phosphohydrolase (alkaline optimum) (EC 3.1.3.1, 3.1.3.2), encoded by QJS20302.1.
- H2O + H+ + L-2-Lysophosphatidylethanolamine => Glycerophosphoethanolamine + ocdca in the cytosol. Lysophospholipase L1 (2-acylglycerophosphoethanolamine, n-C18:0) (periplasm) (EC 3.1.1.5), encoded by QJS20257.1.
- UDP-glucose + 1,2-Diisohexadecanoyl-sn-glycerol <=> UDP + Monoglucosyl-1,2 diisohexadecanoylglycerol in the cytosol. isohexadecanoyl-UDP-glucosyltransferase (monoglucosyl), encoded by QJS18240.1 or QJS19417.1 or QJS18958.1.
- Monoglucosyl-1,2 diisohexadecanoylglycerol + UDP-glucose <=> UDP + Diglucosyl-1,2 diisohexadecanoylglycerol in the cytosol. isohexadecanoyl-UDP-glucosyltransferase (diglucosyl), encoded by QJS18240.1 or QJS19417.1 or QJS18958.1.
- 24 CDPglycerol + Diglucosyl-1,2 diisohexadecanoylglycerol <=> Isohexadecanoyllipoteichoic acid (n=24), linked, unsubstituted + 24 CMP + 24 H+ in the cytosol. isohexadecanoyl-lipoteichoic acid synthesis (n=24), linked, unsubstituted (EC 2.7.8.12), encoded by QJS18080.1.
- 24 UDP-N-acetylglucosamine + Isohexadecanoyllipoteichoic acid (n=24), linked, unsubstituted <=> Isohexadecanoyllipoteichoic acid (n=24), linked, N-acetyl-D-glucosamine + 24 UDP in the cytosol. isohexadecanoyl-lipoteichoic acid synthesis (n=24), linked, N-acetylglucosamine substituted (EC 2.7.8.-), encoded by QJS18027.1.
- UDP-glucose + 1,2-Diacyl-sn-glycerol dihexadecanoyl <=> UDP + Monoglucosyl-1,2 dipalmitoylglycerol in the cytosol. palmitoyl-UDP-glucosyltransferase (monoglucosyl), encoded by QJS18240.1 or QJS19417.1 or QJS18958.1.
- Monoglucosyl-1,2 dipalmitoylglycerol + UDP-glucose <=> Diglucosyl-1,2 dipalmitoylglycerol + UDP in the cytosol. palmitoyl-UDP-glucosyltransferase (diglucosyl), encoded by QJS18240.1 or QJS19417.1 or QJS18958.1.
- 24 CDPglycerol + Diglucosyl-1,2 dipalmitoylglycerol <=> 24 CMP + 24 H+ + Palmitoyllipoteichoic acid (n=24), linked, unsubstituted in the cytosol. palmitoyl-lipoteichoic acid synthesis (n=24), linked, unsubstituted (EC 2.7.8.12), encoded by QJS18080.1.
- Palmitoyllipoteichoic acid (n=24), linked, unsubstituted + 24 UDP-N-acetylglucosamine <=> Palmitoyllipoteichoic acid (n=24), linked, N-acetyl-D-glucosamine + 24 UDP in the cytosol. palmitoyl-lipoteichoic acid synthesis (n=24), linked, N-acetylglucosamine substituted (EC 2.7.8.-), encoded by QJS18027.1.
- 2-tetradec-7-enoyl-sn-glycerol 3-phosphate + H2O => 2 H+ + Glycerol-3-phosphate + tetradecenoate in the cytosol. Lysophospholipase L2 (2-acylglycerophosphotidate, n-C14:1) (EC 3.1.1.5), encoded by QJS20257.1.
- three disacharide linked murein units (tetrapeptide crosslinked tetrapeptide (A2pm->D-ala) & tetrapeptide corsslinked tetrapeptide (A2pm->D-ala)) (middle of chain) + H2O <=> three disacharide linked murein units (tetrapeptide crosslinked tetrapeptide (A2pm->D-ala), one uncrosslinked tetrapaptide) (middle of chain) in the cytosol. murein D,D-endopeptidase (murein4px4px4p) (periplasm), encoded by QJS17804.1 or QJS20388.1 or QJS20443.1 or QJS18587.1 or QJS20406.1 or QJS18834.1 or QJS18400.1.
- 1,2-Diacyl-sn-glycerol didodecanoyl + ATP => 1,2-didodecanoyl-sn-glycerol 3-phosphate + ADP in the cytosol. diacylglycerol kinase (n-C12:0) (EC 2.7.1.107), encoded by QJS19488.1.
- H2O + XTP => XDP + Phosphate + H+ in the cytosol. nucleoside-triphosphatase (XTP) (EC 3.6.1.-, 3.6.1.15), encoded by QJS19642.1.
- cellobiose 6-phoshate + H2O => D-Glucose + D-glucose-6-phosphate in the cytosol. 6-phospho-beta-D-glucosyl-(1->4)-D-glucose 6-phosphoglucohydrolase (EC 3.2.1.86), encoded by QJS19178.1 or QJS18231.1 or QJS19079.1 or QJS18582.1 or QJS18154.1.
- ATP + NH3 + Undecaprenyl-diphospho-N-acetylmuramoyl--N-acetylglucosamine-L-ala-D-glu-meso-2-6-diaminopimeloyl-D-ala-D-ala => Undecaprenyl-diphospho-N-acetylmuramoyl-(N-acetylglucosamine)-L-alanyl-D-glutaminyl-meso-2,6-diaminopimeloyl-D-alanyl-D-alanine + ADP + Phosphate + H+ in the cytosol. Undecaprenyl-diphospho-N-acetylmuramoyl-(N-acetylglucosamine)- (EC 6.3.1.2), encoded by QJS18405.1.
- N-Acetyl-beta-D-mannosaminyl-1,4-N-acetyl-D- glucosaminyldiphosphoundecaprenol + 45 CDPglycerol <=> Prenol-45n teichoic acid + 45 CMP + 45 H+ in the cytosol. CDP-glycerol:poly(glycerophosphate) glycerophosphotransferase (EC 2.7.8.12), encoded by QJS18080.1.
- 45 UDP-glucose + Prenol-45n teichoic acid => 45 UDP + Prenol-45n teichoic acid-glucose substituted in the cytosol. Poly(glycerol-phosphate) alpha-glucosyltransferase (EC 2.4.1.52), no gene assigned.
- UDP-glucose + 1,2-Diisopentadecanoyl-sn-glycerol <=> UDP + Monoglucosyl-1,2 diisopentadecanoylglycerol in the cytosol. isopentadecanoyl-UDP-glucosyltransferase (monoglucosyl), encoded by QJS18240.1 or QJS19417.1 or QJS18958.1.
- Monoglucosyl-1,2 diisopentadecanoylglycerol + UDP-glucose <=> Diglucosyl-1,2 diisopentadecanoylglycerol + UDP in the cytosol. isopentadecanoyl-UDP-glucosyltransferase (diglucosyl), encoded by QJS18240.1 or QJS19417.1 or QJS18958.1.
- 24 CDPglycerol + Diglucosyl-1,2 diisopentadecanoylglycerol <=> 24 CMP + 24 H+ + Isopentadecanoyllipoteichoic acid (n=24), linked, unsubstituted in the cytosol. isopentadecanoyl-lipoteichoic acid synthesis (n=24), linked, unsubstituted (EC 2.7.8.12), encoded by QJS18080.1.
- Isopentadecanoyllipoteichoic acid (n=24), linked, unsubstituted + 24 UDP-N-acetylglucosamine <=> Isopentadecanoyllipoteichoic acid (n=24), linked, N-acetyl-D-glucosamine + 24 UDP in the cytosol. isopentadecanoyl-lipoteichoic acid synthesis (n=24), linked, N-acetylglucosamine substituted (EC 2.7.8.-), encoded by QJS18027.1.
- (R)-3-hydroxy-cis-myristol-7-eoyl-[acyl-carrier protein] <=> trans-3-cis-7-myristoleoyl-[acyl-carrier protein] + H2O in the cytosol. 3-hydroxyacyl-[acyl-carrier-protein] dehydratase (n-C14:1) (EC 4.2.1.61), encoded by QJS18934.1.
- 1,2-Diacyl-sn-glycerol ditetradecanoyl + UDP-glucose <=> UDP + Monoglucosyl-1,2 dimyristoylglycerol in the cytosol. myristoyl-UDP-glucosyltransferase (monoglucosyl), encoded by QJS18240.1 or QJS19417.1 or QJS18958.1.
- Monoglucosyl-1,2 dimyristoylglycerol + UDP-glucose <=> UDP + Diglucosyl-1,2 dimyristoylglycerol in the cytosol. myristoyl-UDP-glucosyltransferase (diglucosyl), encoded by QJS18240.1 or QJS19417.1 or QJS18958.1.
- Diglucosyl-1,2 dimyristoylglycerol + 24 CDPglycerol <=> Myristoyllipoteichoic acid (n=24), linked, unsubstituted + 24 CMP + 24 H+ in the cytosol. myristoyl-lipoteichoic acid synthesis (n=24), linked, unsubstituted (EC 2.7.8.12), encoded by QJS18080.1.
- 24 UDP-N-acetylglucosamine + Myristoyllipoteichoic acid (n=24), linked, unsubstituted <=> Myristoyllipoteichoic acid (n=24), linked, N-acetyl-D-glucosamine + 24 UDP in the cytosol. myristoyl-lipoteichoic acid synthesis (n=24), linked, N-acetylglucosamine substituted (EC 2.7.8.-), encoded by QJS18027.1.
- ATP + 1,2-Diisotetradecanoyl-sn-glycerol <=> 1,2-diisotetradecanoyl-sn-glycerol 3-phosphate + ADP in the cytosol. isotetradecanoyl-Diacylglycerol kinase (EC 2.7.1.107), encoded by QJS19488.1.
- ATP + PPi + H+ <=> ADP + Triphosphate in the cytosol. polyphosphate kinase (EC 2.7.4.1), encoded by QJS18197.1.
- AMP + Triphosphate <=> ADP + PPi in the cytosol. adenylate kinase (Inorganic triphosphate), encoded by QJS20450.1.
- Reduced-Flavoproteins + 2 Cbi(II) + 2 ATP <=> Oxidized-Flavoproteins + 3 H+ + 2 Triphosphate + 2 Adenosyl cobinamide in the cytosol. rxn42230_c0 (EC 2.5.1.17), encoded by QJS19132.1.
- H2O + TTP => PPi + 2 H+ + dTMP in the cytosol. Nucleoside triphosphate pyrophosphorylase (dttp) (EC 3.6.1.-), encoded by QJS18480.1.
- ATP + 1,2-Diacyl-sn-glycerol ditetradecanoyl => ADP + 1,2-ditetradecanoyl-sn-glycerol 3-phosphate in the cytosol. diacylglycerol kinase (n-C14:0) (EC 2.7.1.107), encoded by QJS19488.1.
- 1,2-Diacyl-sn-glycerol dihexadec-9-enoyl + ATP => 1,2-dihexadec-9-enoyl-sn-glycerol 3-phosphate + ADP in the cytosol. diacylglycerol kinase (n-C16:1) (EC 2.7.1.107), encoded by QJS19488.1.
- 5-Hydroxyisourate + H2O => CO2 + H+ + (R)-Allantoin in the cytosol. rxn04132, no gene assigned.
- H2O + 5-Hydroxyisourate => Allantoin + CO2 + H+ in the cytosol. rxn04133, no gene assigned.
- NH3 + Glyoxalate => Iminoglycine + H2O in the cytosol. RXN-13329, no gene assigned.
- Succinylbenzoyl-CoA => CoA + 1-4-Dihydroxy-2-naphthoate in the cytosol. O-Succinylbenzoyl-CoA 1,4-dihydroxy-2-naphthoate-lyase (EC 4.1.3.36), no gene assigned.
- 30 UDP-N-acetyl-D-galactosamine + H2O + 30 UDP-glucose => 30 UDP + 30 H+ + 30 UMP + tcam in the cytosol. TECA4S, no gene assigned.
- Dethiobiotin + H2O + ATP + 2 NAD + H2S => 2 NADH + PPi + AMP + 3 H+ + BIOT in the cytosol. Biotin synthase, no gene assigned.
- H2O + Adenosine 3-5-bisphosphate => Phosphate + AMP in the cytosol. Adenosine 3',5'-bisphosphate 3'-phosphohydrolase (EC 3.1.3.7), no gene assigned.
- Phosphate + Deoxyuridine => Uracil + Ribose 1-phosphate in the cytosol. uridine phosphorylase, no gene assigned.
- Chlorophyll b + NADP => 7(1)-Hydroxychlorophyll a + NADPH + O2 in the cytosol. RXN-7678, no gene assigned.
- H2CO3 + Holo-[carboxylase] + ATP => Carboxybiotin-carboxyl-carrier protein + ADP + Phosphate + H+ in the cytosol. biotin-carboxyl-carrier-protein:carbon-dioxide ligase (ADP-forming) (EC 6.3.4.14), encoded by (QJS18925.1 or QJS20499.1) and QJS19767.1 and QJS18926.1.
- Acetyl-CoA + Carboxybiotin-carboxyl-carrier protein => Malonyl-CoA + Holo-[carboxylase] in the cytosol. Acetyl-CoA:carbon-dioxide ligase (ADP-forming) (EC 6.4.1.2), encoded by QJS18928.1 and QJS18927.1.
- Menaquinone 8 + NADH + H+ => Menaquinol 8 + NAD in the cytosol. NADH dehydrogenase (menaquinone-8 & 0 protons) (EC 1.6.5.3), encoded by QJS17883.1 or QJS17958.1.
- Fumarate + Menaquinol 8 <=> Succinate + Menaquinone 8 in the cytosol. fumarate reductase (EC 1.3.99.1), encoded by QJS18166.1 or QJS19126.1.
- Fumarate + 2-Demethylmenaquinol 8 <=> Succinate + 2-Demethylmenaquinone 8 in the cytosol. fumarate reductase (EC 1.3.99.1), encoded by QJS18166.1 or QJS19126.1.
- 2-Demethylmenaquinone 8 + NADH + H+ => 2-Demethylmenaquinol 8 + NAD in the cytosol. quinone reductase (EC 1.6.5.2, 1.6.5.3), encoded by QJS17883.1 or QJS17958.1.
- S-Adenosyl-L-methionine + 2-Demethylmenaquinone 8 => S-Adenosyl-homocysteine + H+ + Menaquinone 8 in the cytosol. S-adenosylmethione:2-demethylmenaquinone methyltransferase, no gene assigned.
- L-Lactate + Menaquinone 8 => Pyruvate + Menaquinol 8 in the cytosol. L-Lactate dehydrogenase (menaquinone) (EC 1.1.2.3), encoded by QJS19112.1 or QJS19667.1 or QJS19150.1.